One subsystem of 1382924.3 (emmamglass/PATHGENN), a genome-scale metabolic model of Helicobacter pylori oki422: 4 reactions and 4 genes.
The model file names no subsystems; reactions are grouped by the subsystem or pathway that their identifiers have in BiGG, VMH, KEGG or MetaCyc, so a group may be only a fragment of its pathway.
Identifiers like hpyb:HPOKI102_02885 are KEGG genes, often of other species, which seem to stand in for this genome's matching genes.

1. 6-thioinosine 5'-monophosphate:NAD+ oxidoreductase, EC 1.1.1.205
   6-Thioinosine 5'-monophosphate + H2O + NAD ⇌ 6-Thioxanthine 5'-monophosphate + NADH + H+  (cytosol)
   Genes: hpyb:HPOKI102_02885

2. 6-Thioxanthine 5'-Monophosphate:L-Glutamine Amido-Ligase (Amp-Forming), EC 6.3.5.2
   H2O + ATP + L-Glutamine + 6-Thioxanthine 5'-monophosphate ⇌ 6-Thioguanosine monophosphate + PPi + AMP + L-Glutamate + 3 H+  (cytosol)
   Genes: hpyb:HPOKI102_05485

3. 5'-deoxy-5-fluorocytidine aminohydrolase, EC 3.5.4.5
   5'-Deoxy-5-fluorocytidine + H2O + H+ ⇌ Doxifluridine + NH3  (cytosol)
   Genes: dau:Daud_2046

4. alpha-fluoro-beta-ureidopropionic acid amidohydrolase, EC 3.5.1.6
   2-Fluoro-3-ureidopropionic acid + H2O + 2 H+ → alpha-Fluoro-beta-alanine + CO2 + NH3  (cytosol)
   Genes: sulc:CVO_06135

Genes: hpyb:HPOKI102_02885, dau:Daud_2046, hpyb:HPOKI102_05485, sulc:CVO_06135

Subsystem: Drug metabolism - other enzymes